One subsystem of Pseudomonas_aeruginosa_F23197_SEED_model (liaochen1988/Source_code_for_Pseudomonas_Metabolomics_Paper), a genome-scale metabolic model of Pseudomonas aeruginosa: 39 reactions and 38 genes.
The model file names no subsystems; reactions are grouped by the subsystem or pathway that their identifiers have in BiGG, VMH, KEGG or MetaCyc, so a group may be only a fragment of its pathway.

1. ATP:CMP phosphotransferase, EC 2.7.4.14, 2.7.4.25
   ATP + CMP + H+ ⇌ ADP + CDP  (cytosol_0)
   Genes: fig|287.6611.peg.1859

2. 2'-Deoxycytidine diphosphate:oxidized-thioredoxin 2'-oxidoreductase, EC 1.17.4.1
   CDP + trdrd → H2O + dCDP + trdox  (cytosol_0)
   Genes: fig|287.6611.peg.4091 or fig|287.6611.peg.4090

3. ATP dCDP phosphotransferase, EC 2.7.4.6
   ATP + dCDP ⇌ ADP + dCTP  (cytosol_0)
   Genes: fig|287.6611.peg.1201

4. dCTP aminohydrolase, EC 3.5.4.13
   H2O + H+ + dCTP → NH3 + dUTP  (cytosol_0)
   Genes: fig|287.6611.peg.1523

5. ATP dUDP phosphotransferase, EC 2.7.4.6
   ATP + dUDP ⇌ ADP + dUTP  (cytosol_0)
   Genes: fig|287.6611.peg.1201

6. dUTP nucleotidohydrolase, EC 3.6.1.19, 3.6.1.23
   H2O + dUTP → PPi + 2 H+ + dUMP  (cytosol_0)
   Genes: fig|287.6611.peg.5846 or fig|287.6611.peg.3245

7. ATP dUMP phosphotransferase, EC 2.7.4.4, 2.7.4.9
   ATP + H+ + dUMP ⇌ ADP + dUDP  (cytosol_0)
   Genes: fig|287.6611.peg.1362 or fig|287.6611.peg.5861

8. 5,10-Methylenetetrahydrofolate:dUMP C-methyltransferase, EC 2.1.1.45
   5-10-Methylenetetrahydrofolate + dUMP → dTMP + Dihydrofolate  (cytosol_0)
   Genes: fig|287.6611.peg.367

9. ATP:dTMP phosphotransferase, EC 2.7.4.12, 2.7.4.13, 2.7.4.9
   ATP + H+ + dTMP ⇌ ADP + dTDP  (cytosol_0)
   Genes: fig|287.6611.peg.2059

10. ATP dTDP phosphotransferase, EC 2.7.4.6
   ATP + dTDP ⇌ ADP + TTP  (cytosol_0)
   Genes: fig|287.6611.peg.1201

11. ATP dCMP phosphotransferase, EC 2.7.4.14, 2.7.4.25
   ATP + H+ + dCMP ⇌ ADP + dCDP  (cytosol_0)
   Genes: fig|287.6611.peg.1859

12. NADPH oxidized thioredoxin oxidoreductase, EC 1.6.4.5, 1.8.1.9
   NADPH + H+ + trdox ⇌ NADP + trdrd  (cytosol_0)
   Genes: fig|287.6611.peg.808 or fig|287.6611.peg.4419 or fig|287.6611.peg.2503

13. 2 Deoxyuridine 5 triphosphate oxydized thioredoxin 2 oxidoreductase, EC 1.17.4.2
   CTP + trdrd → H2O + dCTP + trdox  (cytosol_0)
   Genes: fig|287.6611.peg.3281

14. 2 Deoxyuridine 5 triphosphate oxydized thioredoxin 2 oxidoreductase, EC 1.17.4.2
   UTP + trdrd → H2O + dUTP + trdox  (cytosol_0)
   Genes: fig|287.6611.peg.3281

15. 2 Deoxyuridine 5 diphosphate oxidized thioredoxin 2 oxidoreductase, EC 1.17.4.1
   UDP + trdrd → H2O + dUDP + trdox  (cytosol_0)
   Genes: fig|287.6611.peg.4091 or fig|287.6611.peg.4090

16. ATP CDP phosphotransferase, EC 2.7.4.6
   ATP + CDP ⇌ ADP + CTP  (cytosol_0)
   Genes: fig|287.6611.peg.1201

17. UTP:ammonia ligase(ADP-forming), EC 6.3.4.2
   ATP + NH3 + UTP ⇌ ADP + Phosphate + CTP + 2 H+  (cytosol_0)
   Genes: fig|287.6611.peg.1379 or fig|287.6611.peg.1499

18. CTP aminohydrolase, EC 3.5.4.13
   H2O + CTP + H+ → NH3 + UTP  (cytosol_0)
   Genes: fig|287.6611.peg.1523

19. UTP L glutamine amido ligase ADP forming, EC 6.3.4.2
   H2O + ATP + L-Glutamine + UTP → ADP + Phosphate + L-Glutamate + CTP + 2 H+  (cytosol_0)
   Genes: fig|287.6611.peg.1379 or fig|287.6611.peg.1499

20. ATP UDP phosphotransferase, EC 2.7.4.6
   ATP + UDP ⇌ ADP + UTP  (cytosol_0)
   Genes: fig|287.6611.peg.1201

21. Cytosine aminohydrolase, EC 3.5.4.1
   H2O + H+ + Cytosine → NH3 + Uracil  (cytosol_0)
   Genes: fig|287.6611.peg.466

22. UMP diphosphate phospho alpha D ribosyltransferase, EC 2.4.2.9
   Uracil + PRPP → PPi + H+ + UMP  (cytosol_0)
   Genes: fig|287.6611.peg.430 and fig|287.6611.peg.5137

23. ATP UMP phosphotransferase, EC 2.7.4.14, 2.7.4.22, 2.7.4.4
   ATP + H+ + UMP ⇌ ADP + UDP  (cytosol_0)
   Genes: fig|287.6611.peg.1362 or fig|287.6611.peg.1330 or fig|287.6611.peg.5861

24. (S)-Dihydroorotate amidohydrolase, EC 3.5.2.3
   H2O + S-Dihydroorotate ⇌ H+ + N-Carbamoyl-L-aspartate  (cytosol_0)
   Genes: (fig|287.6611.peg.1497 or fig|287.6611.peg.428 or fig|287.6611.peg.6075) or fig|287.6611.peg.5603

25. ITP:cytidine 5'-phosphotransferase, EC 2.7.1.48
   ITP + Cytidine ⇌ CMP + H+ + IDP  (cytosol_0)
   Genes: fig|287.6611.peg.1859

26. thymidine phosphate deoxy alpha D ribosyltransferase, EC 2.4.2.2, 2.4.2.4
   Phosphate + Thymidine ⇌ Thymine + deoxyribose-1-phosphate  (cytosol_0)
   Genes: fig|287.6611.peg.4883

27. 5-Methylcytosine aminohydrolase, EC 3.5.4.1
   H2O + H+ + 5-Methylcytosine → NH3 + Thymine  (cytosol_0)
   Genes: fig|287.6611.peg.466

28. P1 P4 bis5 uridyl tetraphosphate uridylohydrolase, EC 3.6.1.17
   H2O + UppppU → UTP + H+ + UMP  (cytosol_0)
   Genes: fig|287.6611.peg.1721 or fig|287.6611.peg.3786 or fig|287.6611.peg.681

29. hydrogen carbonate L glutamine amido ligase ADP forming carbamate phosphorylating, EC 6.3.5.5
   H2O + 2 ATP + L-Glutamine + H2CO3 → 2 ADP + Phosphate + L-Glutamate + 2 H+ + Carbamoylphosphate  (cytosol_0)
   Genes: fig|287.6611.peg.5254 and fig|287.6611.peg.5252

30. Carbamoyl-phosphate:L-aspartate carbamoyltransferase, EC 2.1.3.2
   L-Aspartate + Carbamoylphosphate → Phosphate + H+ + N-Carbamoyl-L-aspartate  (cytosol_0)
   Genes: fig|287.6611.peg.429

31. Deoxycytidine aminohydrolase, EC 3.5.4.14, 3.5.4.5
   H2O + H+ + Deoxycytidine → NH3 + Deoxyuridine  (cytosol_0)
   Genes: fig|287.6611.peg.3421

32. 5,6-Dihydrouracil amidohydrolase, EC 3.5.2.2
   H2O + Hydrouracil → H+ + 3-Ureidopropanoate  (cytosol_0)
   Genes: fig|287.6611.peg.471

33. N-Carbamoyl-beta-alanine amidohydrolase, EC 3.5.1.6
   H2O + 2 H+ + 3-Ureidopropanoate → CO2 + NH3 + beta-Alanine  (cytosol_0)
   Genes: fig|287.6611.peg.474

34. Cytidine aminohydrolase, EC 3.5.4.5
   H2O + H+ + Cytidine → NH3 + Uridine  (cytosol_0)
   Genes: fig|287.6611.peg.3421

35. 5,6-Dihydrothymine amidohydrolase, EC 3.5.2.2
   H2O + Dihydrothymine → H+ + 3-Ureidoisobutyrate  (cytosol_0)
   Genes: fig|287.6611.peg.471

36. 3-Ureidoisobutyrate amidohydrolase, EC 3.5.1.6
   H2O + 2 H+ + 3-Ureidoisobutyrate → CO2 + NH3 + 3-Aminoisobutanoate  (cytosol_0)
   Genes: fig|287.6611.peg.474

37. S dihydroorotate fumarate oxidoreductase, EC 1.3.3.1, 1.3.98.1
   O2 + S-Dihydroorotate → Orotate + H2O2  (cytosol_0)
   Genes: unknown gene

38. Orotidine 5 phosphate diphosphate phospho alpha D ribosyl transferase, EC 2.4.2.10
   PRPP + Orotate → PPi + H+ + Orotidylic acid  (cytosol_0)
   Genes: fig|287.6611.peg.5856 or fig|287.6611.peg.1906

39. orotidine 5 phosphate carboxy lyase UMP forming, EC 4.1.1.23
   H+ + Orotidylic acid → CO2 + UMP  (cytosol_0)
   Genes: fig|287.6611.peg.2149

Genes: fig|287.6611.peg.1859, fig|287.6611.peg.1201, fig|287.6611.peg.474, fig|287.6611.peg.3281, fig|287.6611.peg.2149, fig|287.6611.peg.466, fig|287.6611.peg.5856, fig|287.6611.peg.1906, fig|287.6611.peg.1497, fig|287.6611.peg.428, fig|287.6611.peg.6075, fig|287.6611.peg.5603, fig|287.6611.peg.4883, fig|287.6611.peg.430, fig|287.6611.peg.5137, fig|287.6611.peg.1379, fig|287.6611.peg.1499, fig|287.6611.peg.429, fig|287.6611.peg.1721, fig|287.6611.peg.3786, fig|287.6611.peg.681, fig|287.6611.peg.1523, fig|287.6611.peg.5254, fig|287.6611.peg.5252, fig|287.6611.peg.1362, fig|287.6611.peg.5861, fig|287.6611.peg.3421, fig|287.6611.peg.471, fig|287.6611.peg.4091, fig|287.6611.peg.4090, fig|287.6611.peg.1330, fig|287.6611.peg.5846, fig|287.6611.peg.3245, fig|287.6611.peg.2059, fig|287.6611.peg.808, fig|287.6611.peg.4419, fig|287.6611.peg.2503, fig|287.6611.peg.367

Subsystem: Pyrimidine metabolism